# Degradation of aromatic compounds - Gluconobacter thailandicus
KEGG pathway gti01220
Organism: Gluconobacter thailandicus (Prokaryotes > Bacteria > Alphaproteobacteria > Gluconobacter)
The steps and any description are KEGG's general ones. This genome's genes are matched to them by orthology.
Class: Pathway map

[Reactions]
- trans-Cinnamate => cis-3-(3-Carboxyethenyl)-3,5-cyclohexadiene-1,2-diol. trans-Cinnamate + Oxygen + NADH + H+ <=> cis-3-(3-Carboxyethenyl)-3,5-cyclohexadiene-1,2-diol + NAD+ (R06783, EC 1.14.12.19). Catalysed by 3-phenylpropionate/trans-cinnamate dioxygenase ferredoxin reductase component: FXF46_11600.
- epsilon-Caprolactone => 6-Hydroxyhexanoic acid. epsilon-Caprolactone + H2O <=> 6-Hydroxyhexanoic acid (R03751, EC 3.1.1.17). Catalysed by gluconolactonase: FXF46_03575.
- Phenylpropanoate => cis-3-(Carboxy-ethyl)-3,5-cyclo-hexadiene-1,2-diol. Phenylpropanoate + Oxygen + NADH + H+ <=> cis-3-(Carboxy-ethyl)-3,5-cyclo-hexadiene-1,2-diol + NAD+ (R06782, EC 1.14.12.19). Catalysed by 3-phenylpropionate/trans-cinnamate dioxygenase ferredoxin reductase component: FXF46_11600.
- 1-Hydroxymethylnaphthalene => 1-Naphthaldehyde. 1-Hydroxymethylnaphthalene + NAD+ <=> 1-Naphthaldehyde + NADH + H+ (R06917, EC 1.1.1.1). Catalysed by S-(hydroxymethyl)glutathione dehydrogenase / alcohol dehydrogenase: FXF46_10640; alcohol dehydrogenase, propanol-preferring: adhP (FXF46_01200), FXF46_01205.
- (2-Naphthyl)methanol => 2-Naphthaldehyde. (2-Naphthyl)methanol + NAD+ <=> 2-Naphthaldehyde + NADH + H+ (R06927, EC 1.1.1.1). Catalysed by S-(hydroxymethyl)glutathione dehydrogenase / alcohol dehydrogenase: FXF46_10640; alcohol dehydrogenase, propanol-preferring: adhP, FXF46_01205.
